One subsystem of EMBL GEMs Prevotella bryantii B14, a genome-scale metabolic model of Prevotella bryantii B14: 4 reactions.
The model file names no subsystems; reactions are grouped by the subsystem or pathway that their identifiers have in BiGG, VMH, KEGG or MetaCyc, so a group may be only a fragment of its pathway.

reaction | equation | compartment | EC | gene rule | PMID
FAO10 | ATP + 9 CoA + 7 FAD + 8 H2O + 8 NAD+ + Octadecenoate (n-C18:1) -> 9 Acetyl-CoA + AMP + 7 FADH2 + 8 H+ + 8 NADH + Diphosphate | cytosol | - | - | -
PLIPA1E160 | H2O + Phosphatidylethanolamine (dihexadecanoyl, n-C16:0) -> 2-Acyl-sn-glycero-3-phosphoethanolamine (n-C16:0) + H+ + Hexadecanoate (n-C16:0) | cytosol | 3.1.1.32 | - | -
PLIPA1E180 | H2O + Phosphatidylethanolamine (dioctadecanoyl, n-C18:0) -> 2-Acyl-sn-glycero-3-phosphoethanolamine (n-C18:0) + H+ + Octadecanoate (n-C18:0) | cytosol | 3.1.1.32 | - | -
Fatty acid oxidation (octadecanoate) | ATP + 9 CoA + 8 FAD + 8 H2O + 8 NAD+ + Octadecanoate (n-C18:0) -> 9 Acetyl-CoA + AMP + 8 FADH2 + 8 H+ + 8 NADH + Diphosphate | cytosol | - | - | -

Subsystem: Fatty Acid Metabolism